Pentose phosphate pathway in Escherichia coli 180200
Subsystem of AGORA2 Escherichia coli 180200, a genome-scale metabolic model of Escherichia coli 180200, version 2.01. It holds 30 reactions and 41 genes.

1. 5-dehydro-D-gluconate reductase, EC 1.1.1.69
   5-Dehydro-D-gluconate + H+ + NADPH ⇌ D-gluconate + NADP+  (cytosol)

2. gluconokinase, EC 2.7.1.12
   ATP + D-gluconate → 6-Phospho-D-gluconate + ADP + H+  (cytosol)
   Genes: (EC180200_RS20275 or WP_000108329.1) or (WP_000108329.1 or EC180200_RS20275)

3. 6-phosphogluconate dehydratase, EC 4.2.1.12
   6-Phospho-D-gluconate → 2-Dehydro-3-deoxy-D-gluconate 6-phosphate + H2O  (cytosol)
   Genes: 1116104.3.2244_2.peg

4. 2-dehydro-3-deoxy-phosphogluconate aldolase, EC 4.1.2.14
   2-Dehydro-3-deoxy-D-gluconate 6-phosphate → Glyceraldehyde 3-phosphate + Pyruvate  (cytosol)

5. 2-Deoxy-D-ribose-5-phosphate acetaldehyde-lyase, EC 4.1.2.4
   2-deoxy-D-ribose 5-phosphate(2-) ⇌ Acetaldehyde + Glyceraldehyde 3-phosphate  (cytosol)
   Genes: EC180200_RS25825

6. Transaldolase, EC 2.2.1.2
   Glyceraldehyde 3-phosphate + Sedoheptulose 7-phosphate ⇌ D-Erythrose 4-phosphate + D-Fructose 6-phosphate  (cytosol)
   Genes: 1116104.3.2827_41.peg or 1116104.3.324_41.peg

7. Sedoheptulose 1,7-bisphosphate D-glyceraldehyde-3-phosphate-lyase, EC 4.1.2.13
   Sedoheptulose 1,7-bisphosphate ⇌ Dihydroxyacetone phosphate + D-Erythrose 4-phosphate  (cytosol)
   Genes: EC180200_RS17290 or EC180200_RS13045

8. Transketolase, EC 2.2.1.1
   D-Erythrose 4-phosphate + D-xylulose 5-phosphate(2-) ⇌ D-Fructose 6-phosphate + Glyceraldehyde 3-phosphate  (cytosol)
   Genes: 1116104.3.2828_42.peg or 1116104.3.2829_42.peg or 1116104.3.3302_42.peg

9. D-xylulose-5-phosphate:thiamin diphosphate glycolaldehydetransferase
   H+ + Thiamine diphosphate + D-xylulose 5-phosphate(2-) ⇌ alpha,beta-Dihydroxyethyl-ThDP + Glyceraldehyde 3-phosphate  (cytosol)
   Genes: WP_001389421.1

10. Transketolase, EC 2.2.1.1
   alpha-D-Ribose 5-phosphate + D-xylulose 5-phosphate(2-) ⇌ Glyceraldehyde 3-phosphate + Sedoheptulose 7-phosphate  (cytosol)
   Genes: 1116104.3.2828_42.peg or 1116104.3.2829_42.peg or 1116104.3.3302_42.peg

11. ATPSedoheptulose 7-phosphate 1-phosphotransferase, EC 2.7.1.11
   ATP + Sedoheptulose 7-phosphate → ADP + H+ + Sedoheptulose 1,7-bisphosphate  (cytosol)
   Genes: EC180200_RS06815

12. Phosphogluconate Dehydrogenase, EC 1.1.1.351, 1.1.1.44
   6-Phospho-D-gluconate + NADP+ → CO2 + NADPH + D-ribulose 5-phosphate(2-)  (cytosol)
   Genes: 1116104.3.2399_18.peg

13. Ribulose 5-Phosphate 3-Epimerase, EC 5.1.3.1
   D-ribulose 5-phosphate(2-) ⇌ D-xylulose 5-phosphate(2-)  (cytosol)
   Genes: WP_000816280.1 or EC180200_RS20000

14. Ribose-5-Phosphate Isomerase, EC 5.3.1.6
   alpha-D-Ribose 5-phosphate ⇌ D-ribulose 5-phosphate(2-)  (cytosol)
   Genes: 1116104.3.4568_40.peg

15. Deoxyribokinase, EC 2.7.1.15
   ATP + 2-deoxy-D-ribose → 2-deoxy-D-ribose 5-phosphate(2-) + ADP + H+  (cytosol)
   Genes: WP_001390633.1 or WP_001300603.1 or EC180200_RS17750 or EC180200_RS22165 or WP_000621656.1

16. 2-Deoxy-D-Ribose 1-Phosphate 1, 5-Phosphomutase Ec:5.4.2.7
   2-Deoxy-D-ribose 1-phosphate ⇌ 2-deoxy-D-ribose 5-phosphate(2-)  (cytosol)
   Genes: (WP_001390957.1 or EC180200_RS25835 or WP_000090624.1) or EC180200_RS24330

17. glucose 6-phosphate dehydrogenase
   D-Glucose 6-phosphate + NADP+ → 6-phospho-D-glucono-1,5-lactone + H+ + NADPH  (cytosol)
   Genes: WP_000301727.1 or EC180200_RS11930

18. 6-Phosphogluconolactonase, EC 3.1.1.31
   6-phospho-D-glucono-1,5-lactone + H2O → 6-Phospho-D-gluconate + H+  (cytosol)
   Genes: 1116104.3.1040_32.peg

19. Glucose dehydrogenase (ubiquinone-8 as acceptor), periplasmatic
   D-glucose [periplasm] + H2O [periplasm] + Ubiquinone-8 [cytosol] → D-gluconate [periplasm] + H+ [periplasm] + Ubiquinol-8 [cytosol]

20. D-glucose:ubiquinone oxidoreductase
   D-glucose + Ubiquinone-8 → Gluconolactone + Ubiquinol-8  (cytosol)
   Genes: WP_001356088.1

21. beta-D-Glucose:quinone 1-oxoreductase (menaquinone)
   beta D-glucose + Menaquinone 8 ⇌ Gluconolactone + Menaquinol 8  (cytosol)
   Genes: 1116104.3.440_17.peg

22. beta-D-Glucose:quinone 1-oxoreductase (ubiquinone), irreversible
   beta D-glucose + Ubiquinone-8 → Gluconolactone + Ubiquinol-8  (cytosol)
   Genes: 1116104.3.440_17.peg

23. ATP:Sedoheptulose 1-Phosphotransferase, EC 2.7.1.3
   Sedoheptulose + ATP ⇌ Sedoheptulose 1-phosphate + ADP + H+  (cytosol)
   Genes: EC180200_RS19690

24. L-idonate 5-dehydrogenase, EC 1.1.1.264
   5-Dehydro-D-gluconate + H+ + NADH ⇌ L-Idonate + NAD+  (cytosol)

25. Phosphopentomutase, EC 5.4.2.-, 5.4.2.2, 5.4.2.7
   alpha-D-Ribose 1-phosphate ⇌ alpha-D-Ribose 5-phosphate  (cytosol)
   Genes: (EC180200_RS25835 or WP_000090624.1 or WP_001390957.1) or (WP_000775799.1 or EC180200_RS09145) or EC180200_RS24330

26. Phosphoribosylpyrophosphate Synthetase, EC 2.7.6.1
   ATP + alpha-D-Ribose 5-phosphate ⇌ AMP + H+ + 5-Phospho-alpha-D-ribose 1-diphosphate  (cytosol)
   Genes: WP_001298109.1 or EC180200_RS08550

27. Ribokinase, EC 2.7.1.15
   ATP + D-ribose → ADP + H+ + alpha-D-Ribose 5-phosphate  (cytosol)
   Genes: WP_001390633.1 or WP_001300603.1 or EC180200_RS17750 or EC180200_RS22165 or WP_000621656.1

28. D-Ribulokinase, EC 2.7.1.47
   ATP + D-ribulose → ADP + H+ + D-ribulose 5-phosphate(2-)  (cytosol)
   Genes: (EC180200_RS02210 or WP_000951795.1) or (EC180200_RS13080 or WP_001195588.1)

29. L-ribulokinase (L-ribulose), EC 2.7.1.16
   ATP + L-Ribulose → ADP + H+ + L-Ribulose 5-phosphate  (cytosol)
   Genes: WP_000951795.1 or EC180200_RS02210

30. Xylulokinase, EC 2.7.1.17
   ATP + D-xylulose → ADP + H+ + D-xylulose 5-phosphate(2-)  (cytosol)
   Genes: EC180200_RS21115